KBase model GCF_000953215.1: Folate biosynthesis
Organism: [Clostridium] cellulosi
7 reactions and 2 genes.
The model file names no subsystems; reactions are grouped by the subsystem or pathway that their identifiers have in BiGG, VMH, KEGG or MetaCyc, so a group may be only a fragment of its pathway.

- L-Glutamine + Chorismate ⇌ L-Glutamate + ADC in the cytosol. chorismate:L-glutamine aminotransferase (EC 2.6.1.85), encoded by CCDG5_RS07505.
- ATP + L-Glutamate + Dihydropteroate → ADP + Phosphate + H+ + Dihydrofolate in the cytosol. 7,8-dihydropteroate:L-glutamate ligase (ADP-forming) (EC 6.3.2.12, 6.3.2.17), encoded by CCDG5_RS05000.
- ATP + L-Glutamate + Tetrahydrofolate → ADP + Phosphate + H+ + THF-L-glutamate in the cytosol. Tetrahydrofolate:L-glutamate gamma-ligase (ADP-forming) (EC 6.3.2.17), encoded by CCDG5_RS05000.
- ADC → Pyruvate + H+ + ABEE in the cytosol. 4-amino-4-deoxychorismate pyruvate-lyase (EC 4.1.3.38), no gene assigned.
- ABEE + 6-hydroxymethyl dihydropterin → H2O + Dihydropteroate in the cytosol. 2-amino-4-hydroxy-6-hydroxymethyl-7,8-dihydropteridine:4-aminobenzoate 2-amino-4-hydroxydihydropteridine-6-methenyltransferase (EC 2.5.1.15), no gene assigned.
- 3 H2O + 7,8-Dihydroneopterin 3'-triphosphate → 3 Phosphate + 3 H+ + Dihydroneopterin in the cytosol. 2-Amino-4-hydroxy-6-(erythro-1,2,3-trihydroxypropyl) dihydropteridine triphosphate phosphohydrolase (alkaline optimum) (EC 3.1.3.1), no gene assigned.
- Dihydroneopterin → Glycolaldehyde + 6-hydroxymethyl dihydropterin in the cytosol. 2-amino-4-hydroxy-6-(D-erythro-1,2,3-trihydroxypropyl)-7,8-dihydropteridine glycolaldehyde-lyase (EC 4.1.2.25), no gene assigned.